Citrate cycle (TCA cycle) in an organism or community that the file does not name
Subsystem of FNED7-bin-3_model_KBase_model (celawson87/reverseEcology), a genome-scale metabolic model of an organism or community that the file does not name. It holds 9 reactions and 8 genes.
The model file names no subsystems; reactions are grouped by the subsystem or pathway that their identifiers have in BiGG, VMH, KEGG or MetaCyc, so a group may be only a fragment of its pathway.

1. Succinate:CoA ligase (ADP-forming), EC 6.2.1.5
   ATP + CoA + Succinate ⇌ ADP + Phosphate + Succinyl-CoA  (cytosol_0)
   Genes: (FNED7-bin-3.genome.CDS.4248) and (FNED7-bin-3.genome.CDS.4249)

2. S malate hydro lyase fumarate forming, EC 4.2.1.2
   L-Malate ⇌ H2O + Fumarate  (cytosol_0)
   Genes: FNED7-bin-3.genome.CDS.4508

3. Isocitrate:NADP+ oxidoreductase (decarboxylating), EC 1.1.1.42
   NADP + Isocitrate ⇌ NADPH + H+ + Oxalosuccinate  (cytosol_0)
   Genes: FNED7-bin-3.genome.CDS.4239

4. oxalosuccinate carboxy lyase 2 oxoglutarate forming, EC 1.1.1.42, 4.1.1.-
   H+ + Oxalosuccinate → CO2 + 2-Oxoglutarate  (cytosol_0)
   Genes: FNED7-bin-3.genome.CDS.4239

5. 2-Oxoglutarate:Thiamin diphosphate 2-oxidoreductase(decarboxylating, EC 1.2.4.2
   2-Oxoglutarate + TPP + H+ → CO2 + 3-Carboxy-1-hydroxypropyl-ThPP  (cytosol_0)
   Genes: FNED7-bin-3.genome.CDS.4986

6. 3-Carboxy-1-hydroxypropyl-ThPP:lipoamde, EC 1.2.4.2
   Lipoamide + 3-Carboxy-1-hydroxypropyl-ThPP ⇌ TPP + S-Succinyldihydrolipoamide  (cytosol_0)
   Genes: FNED7-bin-3.genome.CDS.4986

7. isocitrate hydro lyase cis aconitate forming, EC 4.2.1.3
   Isocitrate ⇌ H2O + cis-Aconitate  (cytosol_0)
   Genes: (FNED7-bin-3.genome.CDS.4715) and (FNED7-bin-3.genome.CDS.4715)

8. citrate hydro lyase cis aconitate forming, EC 4.2.1.3, 4.2.1.4
   Citrate ⇌ H2O + cis-Aconitate  (cytosol_0)
   Genes: (FNED7-bin-3.genome.CDS.4715) and (FNED7-bin-3.genome.CDS.4715)

9. acetyl CoA oxaloacetate C acetyltransferase thioester hydrolysing, EC 2.3.3.1, 2.3.3.16, 2.3.3.3
   H2O + Acetyl-CoA + Oxaloacetate → CoA + H+ + Citrate  (cytosol_0)
   Genes: ((FNED7-bin-3.genome.CDS.4431)) or ((FNED7-bin-3.genome.CDS.3415))

Genes: FNED7-bin-3.genome.CDS.4239, FNED7-bin-3.genome.CDS.4986, FNED7-bin-3.genome.CDS.4248, FNED7-bin-3.genome.CDS.4249, FNED7-bin-3.genome.CDS.4508, FNED7-bin-3.genome.CDS.4715, FNED7-bin-3.genome.CDS.4431, FNED7-bin-3.genome.CDS.3415